Nitrogen metabolism in an organism or community that the file does not name
Subsystem of model_spneumoniaeR6 (BioSystemsUM/BioISO), a genome-scale metabolic model of an organism or community that the file does not name. It holds 7 reactions and 9 genes.

1. 2-Oxoglutarate+NH3+NADPH+H+=>L-Glutamate+NADP++H2O, EC 1.4.1.13, 1.4.1.3, 1.4.1.4
   2-Oxoglutarate + H+ + NH3 + NADPH => H2O + NADP+ + L-Glutamate  (cytoplasmic)
   Genes: gdhA
   KEGG R00248

2. ATP+L-Glutamate+NH3=>ADP+Orthophosphate+L-Glutamine, EC 6.3.1.2
   NH3 + ATP + L-Glutamate => L-Glutamine + Orthophosphate + ADP  (cytoplasmic)
   Genes: glnA
   KEGG R00253

3. L-Glutamate+NH3=>L-Glutamine+H2O, EC 1.4.1.13, 1.4.7.1, 3.5.1.2, 3.5.1.38, 6.3.5.4, 6.3.5.5
   NH3 + L-Glutamate => H2O + L-Glutamine  (cytoplasmic)
   Genes: spr0789 or carA or carB
   KEGG R00256

4. ATP+NH3+CO2=>ADP+Carbamoylphosphate, EC 2.7.2.2
   NH3 + ATP + CO2 => ADP + Carbamoyl phosphate  (cytoplasmic)
   Genes: arcC
   KEGG R00150

5. Glycine+Tetrahydrofolate+NAD+=>5,10-Methylenetetrahydrofolate+NH3+CO2+NADH+H+, EC 1.4.4.2, 1.8.1.4, 2.1.2.10
   Tetrahydrofolate + Glycine + NAD+ => NADH + H+ + NH3 + 5,10-Methylenetetrahydrofolate + CO2  (cytoplasmic)
   Genes: acoL
   KEGG R01221

6. L-Asparagine+H2O=>L-Aspartate+NH3, EC 3.5.1.1, 3.5.1.38, 3.5.5.4
   H2O + L-Asparagine => L-Aspartate + NH3  (cytoplasmic)
   Genes: ansB
   KEGG R00485

7. ATP+L-Aspartate+NH3=>AMP+Diphosphate+L-Asparagine, EC 6.3.1.1, 6.3.5.4
   L-Aspartate + NH3 + ATP => AMP + L-Asparagine + Diphosphate  (cytoplasmic)
   Genes: asnA
   KEGG R00483

Genes: gdhA, arcC, ansB, acoL, glnA, spr0789, carA, carB, asnA